dTDP-L-rhamnose biosynthesis in an organism or community that the file does not name
Subsystem of ec042 (PaulineGHG/aucomana), a genome-scale metabolic model of an organism or community that the file does not name. It holds 4 reactions and 6 genes.

- dTDP-β-L-rhamnose + NADP+ ⇌ NADPH + dTDP-4-dehydro-β-L-rhamnose + H+ in the cytosol. dTDP-6-deoxy-L-mannose:NADP+ 4-oxidoreductase, encoded by (EC042_0960) or (EC042_3907).
- dTTP + H+ + α-D-glucopyranose 1-phosphate → dTDP-α-D-glucose + diphosphate in the cytosol. glucose-1-phosphate thymidylyltransferase, encoded by (EC042_4166) or (EC042_0396).
- dTDP-α-D-glucose → H2O + dTDP-4-dehydro-6-deoxy-α-D-glucopyranose in the cytosol. dTDP-glucose 4,6-dehydratase, encoded by EC042_4165.
- dTDP-4-dehydro-6-deoxy-α-D-glucopyranose → dTDP-4-dehydro-β-L-rhamnose in the cytosol. dTDP-4-dehydro-6-deoxy-D-glucose 3,5-epimerase, encoded by EC042_2282.

Genes: EC042_2282, EC042_0960, EC042_3907, EC042_4165, EC042_4166, EC042_0396